Lactobacillus plantarum WJL (Tjmoutinho/Lactobacillus): Nicotinate and nicotinamide metabolism
Organism: Lactiplantibacillus plantarum WJL
8 reactions and 9 genes.
The model file names no subsystems; reactions are grouped by the subsystem or pathway that their identifiers have in BiGG, VMH, KEGG or MetaCyc, so a group may be only a fragment of its pathway.

reaction | equation | compartment | EC | gene rule | PMID
rxn00938_c: Nicotinamide amidohydrolase | H2O + Nicotinamide => NH3 + Niacin | cytosol | 3.5.1.19, 3.5.1.4 | 1350466_._3_._peg_._913 | -
rxn01265_c: Nicotinate D-ribonucleotide:diphosphate phosphoribosyltransferase | PPi + Nicotinate ribonucleotide <=> PRPP + Niacin | cytosol | 2.4.2.11 | 1350466_._3_._peg_._1305 or 1350466_._3_._peg_._3058 | -
rxn02402_c: Nicotinate-nucleotide:pyrophosphate phosphoribosyltransferase (carboxylating) | H+ + PRPP + Quinolinate => CO2 + PPi + Nicotinate ribonucleotide | cytosol | 2.4.2.19 | 1350466_._3_._peg_._2601 | -
rxn02155_c: ATP:nicotinamide-nucleotide adenylyltransferase | ATP + Nicotinate ribonucleotide <=> PPi + Deamido-NAD | cytosol | 2.7.7.1, 2.7.7.18 | 1350466_._3_._peg_._2493 or 1350466_._3_._peg_._2493 | -
rxn00138_c: deamido-NAD+:ammonia ligase (AMP-forming) | ATP + NH3 + Deamido-NAD => NAD + PPi + AMP + 2 H+ | cytosol | 6.3.1.5, 6.3.5.1 | 1350466_._3_._peg_._1306 | -
rxn01671_c: ATP:N-ribosylnicotinamide 5'-phosphotransferase | ATP + N-Ribosylnicotinamide <=> ADP + H+ + Nicotinamide ribonucleotide | cytosol | 2.7.1.22 | 1350466_._3_._peg_._120 or 1350466_._3_._peg_._347 | -
rxn00105_c: ATP:nicotinamide-nucleotide adenylyltransferase | ATP + Nicotinamide ribonucleotide <=> NAD + PPi | cytosol | 2.7.7.1, 2.7.7.18 | 1350466_._3_._peg_._2493 | -
rxn00077_c: ATP:NAD+ 2'-phosphotransferase | ATP + NAD <=> NADP + ADP + H+ | cytosol | 2.7.1.23 | 1350466_._3_._peg_._1388 | -

Genes: 1350466_._3_._peg_._2601, 1350466_._3_._peg_._913, 1350466_._3_._peg_._2493, 1350466_._3_._peg_._1305, 1350466_._3_._peg_._3058, 1350466_._3_._peg_._120, 1350466_._3_._peg_._347, 1350466_._3_._peg_._1388, 1350466_._3_._peg_._1306